Phospholipid Biosynthesis CL(15:0cycw5/15:0cycw5/19:0cycw7/16:1(9Z)) (SMP0001106, PW001090)

Organism: Escherichia coli
Category: Metabolite Pathway / Metabolic

Summary
Phospholipids are membrane components in E. coli. The major phospholipids of E. coli are phosphatidylethanolamine, phosphatidylglycerol, and cardiolipin. All phospholipids contain sn-glycerol-3-phosphate esterified with fatty acids at the sn-1 and sn-2 positions. The reaction starts from a glycerone phosphate (dihydroxyacetone phosphate) produced in glycolysis. The glycerone phosphate is transformed into an sn-glycerol 3-phosphate (glycerol 3 phosphate) by NADPH-driven glycerol-3-phosphate dehydrogenase. sn-Glycerol 3-phosphate is transformed to a 1-acyl-sn-glycerol 3-phosphate (lysophosphatidic acid). This can be achieved by an sn-glycerol-3-phosphate acyltransferase that interacts either with a long-chain acyl-CoA or with an acyl-[acp]. The 1-acyl-sn-glycerol 3-phosphate is transformed into a 1,2-diacyl-sn-glycerol 3-phosphate (phosphatidic acid) through a 1-acylglycerol-3-phosphate O-acyltransferase. This compound is then converted into a CPD-diacylglycerol through a CTP phosphatidate cytididyltransferase. CPD-diacylglycerol can be transformed either into an L-1-phosphatidylserine or an L-1-phosphatidylglycerol-phosphate through a phosphatidylserine synthase or a phosphatidylglycerophosphate synthase, respectively. The L-1-phosphatidylserine transforms into L-1-phosphatidylethanolamine through a phosphatidylserine decarboxylase. On the other hand, L-1-phosphatidylglycerol-phosphate gets transformed into an L-1-phosphatidyl-glycerol through a phosphatidylglycerophosphatase. These 2 products combine to produce a cardiolipin and an ethanolamine. The L-1 phosphatidyl-glycerol can also interact with cardiolipin synthase resulting in a glycerol and a cardiolipin.

Proteins
1-acyl-sn-glycerol-3-phosphate acyltransferase (plsC, P26647); Glycerol-3-phosphate dehydrogenase [NAD(P)+] (gpsA, P0A6S7); Phosphatidylglycerophosphatase A (pgpA, P18200); CDP-diacylglycerol--serine O-phosphatidyltransferase (pssA, P23830); Acyl carrier protein (acpP, P0A6A8); Glycerol-3-phosphate acyltransferase (plsB, P0A7A7); CDP-diacylglycerol--glycerol-3-phosphate 3-phosphatidyltransferase (pgsA, P0ABF8); cardiolipin synthase c (clsC, P75919); Phosphatidate cytidylyltransferase (cdsA, P0ABG1); Phosphatidylserine decarboxylase proenzyme (psd, P0A8K1); Phosphatidylglycerophosphatase B (pgpB, P0A924)

Metabolites
CDP-DG(19:1(9Z)/18:1(9Z)); CL(15:0cyclo/15:0cyclo/19:0cycv8c/16:1(9Z)); Carbon dioxide; Coenzyme A; Cytidine monophosphate; Cytidine triphosphate; DG(19:1(9Z)/18:1(9Z)/0:0); Dihydroxyacetone phosphate; Ethanolamine; Glycerol 3-phosphate; Hydrogen Ion; Hydrogen ion; L-Serine; LPA(18:1(9Z)/0:0); NADP; NADPH; Octadecenoyl-CoA (N-C18:1CoA); PE(15:0/19:iso); PG(15:0/16:1); PG(16:1(9Z)/16:1(9Z)); PGP(16:1(9Z)/16:1(9Z)); PGP(18:1(9Z)/18:1(9Z)); PS(15:0/19:iso); PS(19:iso/18:1(9Z)); Phosphate; Pyrophosphate; Stearoyl-CoA; Water

Reactions
1. Dihydroxyacetone phosphate + Hydrogen Ion + NADPH => NADP + Glycerol 3-phosphate; enzyme: glycerol-3-phosphate dehydrogenase (aerobic) (gpsA); EC 1.1.1.94
2. Acyl carrier protein (acpP) + Glycerol 3-phosphate => Acyl carrier protein (acpP) + LPA(18:1(9Z)/0:0); enzyme: Glycerol-3-phosphate acyltransferase (plsB)
3. LPA(18:1(9Z)/0:0) + Stearoyl-CoA => Coenzyme A + DG(19:1(9Z)/18:1(9Z)/0:0); enzyme: 1-acyl-sn-glycerol-3-phosphate acyltransferase (plsC)
4. Cytidine triphosphate + Hydrogen Ion + DG(19:1(9Z)/18:1(9Z)/0:0) => CDP-DG(19:1(9Z)/18:1(9Z)) + Pyrophosphate; enzyme: Phosphatidate cytidylyltransferase (cdsA)
5. CDP-DG(19:1(9Z)/18:1(9Z)) + Glycerol 3-phosphate => Cytidine monophosphate + Hydrogen Ion + PGP(18:1(9Z)/18:1(9Z)); enzyme: CDP-diacylglycerol--glycerol-3-phosphate 3-phosphatidyltransferase (pgsA)
6. CDP-DG(19:1(9Z)/18:1(9Z)) + L-Serine => Cytidine monophosphate + Hydrogen Ion + PS(19:iso/18:1(9Z)); enzyme: CDP-diacylglycerol--serine O-phosphatidyltransferase (pssA)
7. Acyl carrier protein (acpP) + LPA(18:1(9Z)/0:0) => Acyl carrier protein (acpP) + DG(19:1(9Z)/18:1(9Z)/0:0); enzyme: 1-acyl-sn-glycerol-3-phosphate acyltransferase (plsC)
8. Octadecenoyl-CoA (N-C18:1CoA) + Glycerol 3-phosphate => Coenzyme A + LPA(18:1(9Z)/0:0); enzyme: Glycerol-3-phosphate acyltransferase (plsB)
9. Hydrogen ion + PS(15:0/19:iso) => PE(15:0/19:iso) + Carbon dioxide; enzyme: Phosphatidylserine decarboxylase proenzyme (psd)
10. PG(15:0/16:1) + PE(15:0/19:iso) => Ethanolamine + CL(15:0cyclo/15:0cyclo/19:0cycv8c/16:1(9Z)); enzyme: cardiolipin synthase c (clsC)
11. PGP(16:1(9Z)/16:1(9Z)) + Water => PG(16:1(9Z)/16:1(9Z)) + Phosphate; enzyme: phosphatidylglycerophosphatase (pgpB, pgpA)

Linked pathways
glycolysis and pyruvate dehydrogenase (SMP00807)

References
PMID 26443744, PMID 8041620, PMID 9278503, PMID 16738553, PMID 10074094, PMID 6251087, PMID 6997313, PMID 1557036, PMID 2995358, PMID 2002065, PMID 9205837, PMID 3042771, PMID 7610040, PMID 3003065, PMID 8195097, PMID 9097040, PMID 2846511, PMID 8940025